superpathway of branched chain amino acid biosynthesis in Eucalyptus grandis
Subsystem of Eucalyptus_grandis_SEED_model (dengxiao01/model_contorl), a genome-scale metabolic model of Eucalyptus grandis. It holds 4 reactions and 2 genes.
The model file names no subsystems; reactions are grouped by the subsystem or pathway that their identifiers have in BiGG, VMH, KEGG or MetaCyc, so a group may be only a fragment of its pathway.

- NADP + 2,3-dihydroxy-isovalerate <-> NADPH + H+ + (2S)-2-hydroxy-2-methyl-3-oxobutanoate in the stroma_0. acetohydroxy acid reductoisomerase d0 (EC 1.1.1.86), encoded by Eucgr.K01105.1.
- NADP + 2,3-Dihydroxy-3-methylvalerate <-> NADPH + H+ + 2-Aceto-2-hydroxybutanoate in the stroma_0. 2,3-dihydroxy-3-methylvalerate dehydrogenase (isomerizing) (EC 1.1.1.86), encoded by Eucgr.K01105.1.
- 2,3-dihydroxy-isovalerate -> H2O + 3-Methyl-2-oxobutanoate in the cytosol_0. alpha beta dihydroxyisovalerate dehydratase (EC 4.2.1.9), encoded by Eucgr.H02826.1.
- 2,3-dihydroxy-isovalerate -> H2O + 3-Methyl-2-oxobutanoate in the stroma_0. alpha beta dihydroxyisovalerate dehydratase d0 (EC 4.2.1.9), encoded by Eucgr.H02826.1.

Genes: Eucgr.K01105.1, Eucgr.H02826.1